AGORA2 Salmonella enterica subsp enterica serovar Enteritidis str 638970 15: Heme synthesis
Organism: Salmonella enterica subsp enterica serovar Enteritidis str 638970 15
9 reactions and 8 genes.

1. Ferrochelatase, Cytosol (FCLTc)
   Fe2+ + Protoporphyrin => 2 H+ + Protoheme  (cytosol)
   Genes: SEEE7015_RS29090
   MetaNetX MNXR70157

2. Heme O synthase (HEMEOS), EC 2.5.1.-
   Farnesyl diphosphate + H2O + Protoheme => Heme O + Diphosphate  (cytosol)
   Genes: SEEE7015_RS29330
   MetaNetX MNXR83103

3. glutamate-1-semialdehyde aminotransferase (G1SAT), EC 5.4.3.8
   L-Glutamate 1-semialdehyde <=> 5-Amino-4-oxopentanoate  (cytosol)
   Genes: SEEE7015_RS45855
   MetaNetX MNXR2422

4. Porphobilinogen Synthase (PPBNGS), EC 4.2.1.24
   2 5-Amino-4-oxopentanoate => 2 H2O + H+ + Porphobilinogen  (cytosol)
   Genes: SEEE7015_RS29665
   Rhea 24067; KEGG R00036; MetaNetX MNXR103095

5. Hydroxymethylbilane Synthase (HMBS), EC 2.5.1.61, 4.3.1.8
   H2O + 4 Porphobilinogen => Hydroxymethylbilane + 4 Ammonium  (cytosol)
   Genes: SEEE7015_RS46460
   Rhea 13188; KEGG R00084; MetaNetX MNXR100658

6. Uroporphyrinogen-Iii Synthase (UPP3S), EC 4.2.1.75
   Hydroxymethylbilane => H2O + Uroporphyrinogen III  (cytosol)
   Genes: SEEE7015_RS46465
   KEGG R03165; MetaNetX MNXR105139

7. Uroporphyrinogen Decarboxylase (Uroporphyrinogen Iii) (UPPDC1), EC 4.1.1.37
   4 H+ + Uroporphyrinogen III => 4 CO2 + Coproporphyrinogen III  (cytosol)
   Genes: SEEE7015_RS26740
   KEGG R03197; MetaNetX MNXR105140

8. Coproporphyrinogen Oxidase (O2 Required) (CPPPGO), EC 1.3.3.3
   Coproporphyrinogen III + 2 H+ + O2 => 2 CO2 + 2 H2O + Protoporphyrinogen IX  (cytosol)
   Genes: SEEE7015_RS27555
   Rhea 18260; KEGG R03220; MetaNetX MNXR96880

9. uroporphyrinogen decarboxylase (uroporphyrinogen I) (UPPDC2b), EC 4.1.1.37
   UroporphyrinogenI + 4 H+ => 4 CO2 + Coproporphyrinogen I  (cytosol)
   Genes: SEEE7015_RS26740
   MetaNetX MNXR5289